Cardiolipin Biosynthesis CL(18:1(9Z)/20:4(5Z,8Z,11Z,14Z)/20:4(5Z,8Z,11Z,14Z)/20:4(5Z,8Z,11Z,14Z)) (SMP0071040, PW072056)

Organism: Mus musculus
Category: Metabolic

Summary
Cardiolipin (CL) is an important component of the inner mitochondrial membrane where it constitutes about 20% of the total lipid composition. It is essential for the optimal function of numerous enzymes that are involved in mitochondrial energy metabolism (Wikipedia). Cardiolipin biosynthesis occurs mainly in the mitochondria, but there also exists an alternative synthesis route for CDP-diacylglycerol that takes place in the endoplasmic reticulum. This second route may supplement this pathway. All membrane-localized enzymes are coloured dark green in the image. First, dihydroxyacetone phosphate (or glycerone phosphate) from glycolysis is used by the cytosolic enzyme glycerol-3-phosphate dehydrogenase [NAD(+)] to synthesize sn-glycerol 3-phosphate. Second, the mitochondrial outer membrane enzyme glycerol-3-phosphate acyltransferase esterifies an acyl-group to the sn-1 position of sn-glycerol 3-phosphate to form 1-acyl-sn-glycerol 3-phosphate (lysophosphatidic acid or LPA). Third, the enzyme 1-acyl-sn-glycerol-3-phosphate acyltransferase converts LPA into phosphatidic acid (PA or 1,2-diacyl-sn-glycerol 3-phosphate) by esterifying an acyl-group to the sn-2 position of the glycerol backbone. PA is then transferred to the inner mitochondrial membrane to continue cardiolipin synthesis. Fourth, magnesium-dependent phosphatidate cytidylyltransferase catalyzes the conversion of PA into CDP-diacylglycerol. Fifth, CDP-diacylglycerol--glycerol-3-phosphate 3-phosphatidyltransferase synthesizes phosphatidylglycerophosphate (PGP). Sixth, phosphatidylglycerophosphatase and protein-tyrosine phosphatase dephosphorylates PGP to form phosphatidylglycerol (PG). Last, cardiolipin synthase catalyzes the synthesis of cardiolipin by transferring a phosphatidyl group from a second CDP-diacylglycerol to PG. It requires a divalent metal cation cofactor.

Proteins
Glycerol-3-phosphate acyltransferase 1, mitochondrial (Gpam, Q61586); Phosphatidylglycerophosphatase and protein-tyrosine phosphatase 1 (Ptpmt1, Q66GT5); CDP-diacylglycerol--glycerol-3-phosphate 3-phosphatidyltransferase, mitochondrial (Pgs1, Q8BHF7); Phosphatidate cytidylyltransferase 2 (Cds2, Q99L43); 1-acyl-sn-glycerol-3-phosphate acyltransferase epsilon (Agpat5, Q9D1E8); Cardiolipin synthase (CMP-forming) (Crls1, Q80ZM8); Glycerol-3-phosphate dehydrogenase [NAD(+)], cytoplasmic (Gpd1, P13707)

Metabolites
Arachidonyl-CoA; CDP-DG(18:1(9Z)/20:4(5Z,8Z,11Z,14Z)); CDP-DG(20:4(5Z,8Z,11Z,14Z)/20:4(5Z,8Z,11Z,14Z)); CL(18:1(9Z)/20:4(5Z,8Z,11Z,14Z)/20:4(5Z,8Z,11Z,14Z)/20:4(5Z,8Z,11Z,14Z)); Coenzyme A; Cytidine monophosphate; Cytidine triphosphate; Dihydroxyacetone phosphate; Glycerol 3-phosphate; Hydrogen Ion; LPA(18:1(9Z)/0:0); NAD; NADH; Oleoyl-CoA; PA(18:1(9Z)/20:4(5Z,8Z,11Z,14Z)); PG(18:1(9Z)/20:4(5Z,8Z,11Z,14Z)); PGP(18:1(9Z)/20:4(5Z,8Z,11Z,14Z)); Phosphate; Pyrophosphate; Water

Reactions and transport
1. NADH + Dihydroxyacetone phosphate + Hydrogen Ion => NAD + Glycerol 3-phosphate; enzyme: Glycerol-3-phosphate dehydrogenase [NAD(+)], cytoplasmic (Gpd1)
2. Oleoyl-CoA + Glycerol 3-phosphate => Coenzyme A + LPA(18:1(9Z)/0:0); enzyme: Glycerol-3-phosphate acyltransferase 1, mitochondrial (Gpam)
3. LPA(18:1(9Z)/0:0) + Arachidonyl-CoA => PA(18:1(9Z)/20:4(5Z,8Z,11Z,14Z)) + Coenzyme A; enzyme: 1-acyl-sn-glycerol-3-phosphate acyltransferase epsilon (Agpat5)
4. Transport: PA(18:1(9Z)/20:4(5Z,8Z,11Z,14Z)) [Mitochondrial Outer Membrane] => PA(18:1(9Z)/20:4(5Z,8Z,11Z,14Z)) [Mitochondrial Inner Membrane]
5. PA(18:1(9Z)/20:4(5Z,8Z,11Z,14Z)) + Cytidine triphosphate => CDP-DG(18:1(9Z)/20:4(5Z,8Z,11Z,14Z)) + Pyrophosphate; enzyme: Phosphatidate cytidylyltransferase 2 (Cds2); EC 2.7.7.41
6. CDP-DG(18:1(9Z)/20:4(5Z,8Z,11Z,14Z)) + Glycerol 3-phosphate => Cytidine monophosphate + PGP(18:1(9Z)/20:4(5Z,8Z,11Z,14Z)); enzyme: CDP-diacylglycerol--glycerol-3-phosphate 3-phosphatidyltransferase, mitochondrial (Pgs1); EC 2.7.8.5
7. Water + PGP(18:1(9Z)/20:4(5Z,8Z,11Z,14Z)) => Phosphate + PG(18:1(9Z)/20:4(5Z,8Z,11Z,14Z)); enzyme: Phosphatidylglycerophosphatase and protein-tyrosine phosphatase 1 (Ptpmt1)
8. CDP-DG(20:4(5Z,8Z,11Z,14Z)/20:4(5Z,8Z,11Z,14Z)) + PG(18:1(9Z)/20:4(5Z,8Z,11Z,14Z)) => Cytidine monophosphate + CL(18:1(9Z)/20:4(5Z,8Z,11Z,14Z)/20:4(5Z,8Z,11Z,14Z)/20:4(5Z,8Z,11Z,14Z)); enzyme: Cardiolipin synthase (CMP-forming) (Crls1)

Linked pathways
Glycolysis via Dihydroxyacetone phosphate